Glycolysis / Gluconeogenesis in Mucispirillum schaedleri ASF457
Subsystem of EMBL GEMs Mucispirillum schaedleri ASF457, a genome-scale metabolic model of Mucispirillum schaedleri ASF457. It holds 14 reactions and 17 genes.
The model file names no subsystems; reactions are grouped by the subsystem or pathway that their identifiers have in BiGG, VMH, KEGG or MetaCyc, so a group may be only a fragment of its pathway.

1. Enolase (ENO), EC 4.2.1.11
   D-Glycerate 2-phosphate ⇌ H2O + Phosphoenolpyruvate  (cytosol)
   Genes: WP_023276553.1

2. Pyruvate kinase (PYK), EC 2.7.1.40
   ADP + H+ + Phosphoenolpyruvate → ATP + Pyruvate  (cytosol)
   Genes: WP_023275156.1 or WP_040636928.1

3. Hexokinase (D-glucose:ATP) (HEX1), EC 2.7.1.2
   ATP + D-Glucose → ADP + D-Glucose 6-phosphate + H+  (cytosol)
   Genes: WP_023275555.1

4. Glucose-6-phosphate isomerase (PGI), EC 5.3.1.9
   D-Glucose 6-phosphate ⇌ D-Fructose 6-phosphate  (cytosol)
   Genes: WP_023276183.1

5. Phosphofructokinase (PFK), EC 2.7.1.11
   ATP + D-Fructose 6-phosphate → ADP + D-Fructose 1,6-bisphosphate + H+  (cytosol)
   Genes: WP_023276731.1 or WP_040637152.1

6. Fructose-bisphosphate aldolase (FBA), EC 4.1.2.13
   D-Fructose 1,6-bisphosphate ⇌ Dihydroxyacetone phosphate + Glyceraldehyde 3-phosphate  (cytosol)
   Genes: WP_023275080.1

7. Triose-phosphate isomerase (TPI), EC 5.3.1.1
   Dihydroxyacetone phosphate ⇌ Glyceraldehyde 3-phosphate  (cytosol)
   Genes: WP_023275009.1 or WP_023275654.1

8. Glyceraldehyde-3-phosphate dehydrogenase (GAPD), EC 1.2.1.59
   Glyceraldehyde 3-phosphate + NAD+ + Phosphate ⇌ 3-Phospho-D-glyceroyl phosphate + H+ + NADH  (cytosol)
   Genes: WP_023275010.1

9. Phosphoglycerate kinase (PGK), EC 2.7.2.3
   3-Phospho-D-glycerate + ATP ⇌ 3-Phospho-D-glyceroyl phosphate + ADP  (cytosol)
   Genes: WP_023275009.1

10. PEPCK re (PEPCK_re), EC 4.1.1.32
   GTP + Oxaloacetate → CO2 + GDP + Phosphoenolpyruvate  (cytosol)
   Genes: WP_023274870.1

11. Phosphoglycerate mutase (PGM), EC 5.4.2.12
   D-Glycerate 2-phosphate ⇌ 3-Phospho-D-glycerate  (cytosol)
   Genes: WP_023276118.1 or WP_023276353.1

12. Glycogen phosphorylase (GLCP)
   Glycogen + Phosphate → D-Glucose 1-phosphate  (cytosol)
   Genes: WP_023276734.1

13. Glucose-1-phosphate adenylyltransferase (GLGC), EC 2.7.7.27
   ATP + D-Glucose 1-phosphate + H+ → ADPglucose + Diphosphate  (cytosol)

14. Glycogen synthase (ADPGlc) (GLCS1), EC 2.4.1.21
   ADPglucose → ADP + Glycogen + H+  (cytosol)
   Genes: WP_023274882.1 or WP_023275104.1